L-lysine degradation XI (mammalian) in an organism or community that the file does not name
Subsystem of bin1 (pavan-kumar-s/community_modelling), a genome-scale metabolic model of an organism or community that the file does not name. It holds 6 reactions and 6 genes.

- H2O + NADP + Saccharopine ⇌ H+ + 2-Oxoglutarate + NADPH + L-Lysine in the cytosol. N6-(L-1,3-Dicarboxypropyl)-L-lysine:NADP+ oxidoreductase (L-lysine-forming) (EC 1.5.1.8), encoded by NODE_1_765590_766426 or NODE_2_496521_497324.
- 2-Oxoglutarate + L-2-Aminoadipate ⇌ L-Glutamate + 2-Oxoadipate in the cytosol. L-2-Aminoadipate:2-oxoglutarate aminotransferase (EC 2.6.1.39), encoded by NODE_2_486293_485130.
- H2O + NAD + Saccharopine ⇌ H+ + NADH + L-Glutamate + 2-Aminoadipate 6-semialdehyde in the cytosol. N6-(L-1,3-Dicarboxypropyl)-L-lysine:NAD+ oxidoreductase (EC 1.5.1.9), no gene assigned.
- H2O + NAD + 2-Aminoadipate 6-semialdehyde ⇌ 2 H+ + NADH + L-2-Aminoadipate in the cytosol. L-2-Aminoadipate-6-semialdehyde:NAD+ 6-oxidoreductase (EC 1.2.1.31), encoded by NODE_2_185649_186755 and (NODE_3_380855_383458 or NODE_3_53840_52395).
- H2O + NADP + 2-Aminoadipate 6-semialdehyde ⇌ 2 H+ + NADPH + L-2-Aminoadipate in the cytosol. L-2-Aminoadipate-6-semialdehyde:NADP+ 6-oxidoreductase (EC 1.2.1.31), encoded by NODE_2_185649_186755 and (NODE_3_380855_383458 or NODE_3_53840_52395).
- PPi + alpha-Aminoadipoyl-C6-AMP → ATP + L-2-Aminoadipate in the cytosol. L-2-Aminoadipate-6-semialdehyde:NAD(P)+ 6-oxidoreductase (EC 1.2.1.31), encoded by NODE_2_185649_186755 and (NODE_3_380855_383458 or NODE_3_53840_52395).